Fatty Acid Metabolism in an organism or community that the file does not name
Subsystem of iHQW-TK (6) (AlCenme1/SM-GSMM-H.walsbyi), a genome-scale metabolic model of an organism or community that the file does not name. It holds 9 reactions and 2 genes.
The model file names no subsystems; reactions are grouped by the subsystem or pathway that their identifiers have in BiGG, VMH, KEGG or MetaCyc, so a group may be only a fragment of its pathway.

1. 3 hydroxyacyl CoA dehydratase  3 hydroxy  11Z  octadecenyl CoA (ECOAH25)
   3 hydroxy 11Z octadecenyl CoA ⇌ H2O + Trans cis octadeca 2 11 dienoyl CoA  (cytosol)

2. Acyl CoA dehydrogenase  vaccenyl CoA (ACOAD22f)
   FAD + Vaccenyl coenzyme A ⇌ FADH2 + Trans cis octadeca 2 11 dienoyl CoA  (cytosol)

3. Fatty acid CoA ligase  octadecenoate transport via vectoral Co A coupling (FACOAL181d11tpp)
   ATP [cytosol] + CoA [cytosol] + H+ [periplasm] + Vaccenic acid [periplasm] → AMP [cytosol] + H+ [cytosol] + Diphosphate [cytosol] + Vaccenyl coenzyme A [cytosol]

4. Fatty acid  CoA ligase  pentanoate (FACOAL50i)
   ATP + CoA + Pentanoate → AMP + Diphosphate + Pentanoyl-CoA  (cytosol)

5. FAO11
   ATP + 8 CoA + 6 FAD + 7 H2O + Hexadecenoate (n-C16:1) + 7 NAD+ → 8 Acetyl-CoA + AMP + 6 FADH2 + 7 H+ + 7 NADH + Diphosphate  (cytosol)

6. FAS200
   3 H+ + Malonyl CoA + 2 NADPH + Octadecanoate (n-C18:0) → Arachidic acid + CO2 + CoA + H2O + 2 NADP+  (cytosol)

7. 3 hydroxyacyl CoA dehydrogenase  3 oxo  11Z  octadecenyl CoA (HACD20i)
   3 hydroxy 11Z octadecenyl CoA + NAD+ → 3 oxo 11Z octadecenyl CoA + H+ + NADH  (cytosol)

8. Acetyl CoA C acyltransferase  cis hexadec 9 enoyl CoA (KAT20)
   3 oxo 11Z octadecenyl CoA + CoA → Acetyl-CoA + Hexadecenoyl-CoA (n-C16:1CoA)  (cytosol)

9. Malonyl-CoA Decarboxylase cytoplasmic (MCD), EC 4.1.1.9
   H+ + Malonyl CoA → Acetyl-CoA + CO2  (cytosol)
   Genes: WP_011572124.1 and WP_048066818.1

Genes: WP_011572124.1, WP_048066818.1